ARA (lmarmiesse/TIMViz): arginine biosynthesis II (acetyl cycle)
Organism: Arabidopsis thaliana
9 reactions and 16 genes.

reaction | equation | compartment | EC | gene rule | PMID
CARBPSYN_RXN: CARBPSYN-RXN | L-glutamine + H2O + bicarbonate + 2 ATP -> 2 H+ + carbamoyl-phosphate + 2 ADP + L-glutamate + pI | cytosol | 6.3.5.5 | CARA or CARB or CARA or GQT-2431 or CARA or CARB or CARA or GQT-2431 or CARA or CARB or CARA or GQT-2431 | -
ORNCARBAMTRANSFER_RXN: ORNCARBAMTRANSFER-RXN | carbamoyl-phosphate + L-ornithine <-> H+ + L-citrulline + pI | cytosol | 2.1.3.3 | unknown gene or OTC or unknown gene or OTC or unknown gene or OTC or unknown gene or OTC or unknown gene or OTC or unknown gene or OTC | -
ARGSUCCINSYN_RXN: ARGSUCCINSYN-RXN | ATP + L-citrulline + L-aspartate -> H+ + L-arginino-succinate + diphosphate + AMP | cytosol | 6.3.4.5 | AT4G24830 or GQT-28 or AT4G24830 or GQT-28 or AT4G24830 or GQT-28 or AT4G24830 or GQT-28 | -
ARGSUCCINLYA_RXN: ARGSUCCINLYA-RXN | L-arginino-succinate -> L-arginine + fumarate | cytosol | 4.3.2.1 | AT5G10920 or unknown gene or AT5G10920 or unknown gene or AT5G10920 or unknown gene or AT5G10920 or unknown gene | -
N_ACETYLGLUTPREDUCT_RXN: N-ACETYLGLUTPREDUCT-RXN | H+ + N-acetylglutamyl-phosphate + NADPH -> N-acetyl-L-glutamate 5-semialdehyde + pI + NADP+ | cytosol | 1.2.1.38 | AT2G19940 or GQT-2201 or AT2G19940 or GQT-2201 | -
ACETYLORNTRANSAM_RXN: ACETYLORNTRANSAM-RXN | L-glutamate + N-acetyl-L-glutamate 5-semialdehyde -> 2-oxoglutarate + N-acetyl-L-ornithine | cytosol | 2.6.1.11 | WIN1 or WIN1 | -
GLUTAMATE_N_ACETYLTRANSFERASE_RXN: GLUTAMATE-N-ACETYLTRANSFERASE-RXN | L-glutamate + N-acetyl-L-ornithine -> L-ornithine + N-acetyl-L-glutamate | cytosol | 2.3.1.35 | AT2G37500 or GQT-851 | -
ACETYLGLUTKIN_RXN: ACETYLGLUTKIN-RXN | N-acetyl-L-glutamate + ATP -> N-acetylglutamyl-phosphate + ADP | cytosol | 2.7.2.8 | NAGK or NAGK | -
N_ACETYLTRANSFER_RXN: N-ACETYLTRANSFER-RXN | acetyl-CoA + L-glutamate -> H+ + CoA + N-acetyl-L-glutamate | cytosol | 2.3.1.1 | AT2G37500 or GQT-2691 or GQT-851 or NAGS1 or NAGS2 or AT2G37500 or GQT-2691 or GQT-851 or NAGS1 or NAGS2 | -

Genes: CARA, CARB, GQT-2431, AT2G37500, GQT-2691, GQT-851, NAGS1, NAGS2, AT4G24830, GQT-28, AT5G10920, OTC, AT2G19940, GQT-2201, NAGK, WIN1